De Novo Triacylglycerol Biosynthesis TG(i-19:0/i-22:0/13:0) (SMP0103661, PW104701)

Organism: Mus musculus
Category: Metabolic

Description
A triglyceride (TG, triacylglycerol, TAG, or triacylglyceride) is an ester derived from glycerol and three fatty acids. Triglycerides are the main constituents of body fat in humans and other animals, as well as vegetable fat. They are also present in the blood to enable the bidirectional transference of adipose fat and blood glucose from the liver, and are a major component of human skin oils (Wikipedia). De novo biosynthesis of triglycerides is also known as the phosphatidic acid pathway, and it is mainly associated with the liver and adipose tissue. All membrane-localized enzymes are coloured dark green in the image. First, dihydroxyacetone phosphate (or glycerone phosphate) from glycolysis is used by the cytosolic enzyme glycerol-3-phosphate dehydrogenase [NAD(+)] to synthesize sn-glycerol 3-phosphate. Second, the mitochondrial outer membrane enzyme glycerol-3-phosphate acyltransferase esterifies an acyl-group to the sn-1 position of sn-glycerol 3-phosphate to form 1-acyl-sn-glycerol 3-phosphate (lysophosphatidic acid or LPA). The next three steps are localized to the endoplasmic reticulum membrane. The enzyme 1-acyl-sn-glycerol-3-phosphate acyltransferase converts LPA into phosphatidic acid (1,2-diacyl-sn-glycerol 3-phosphate) by esterifying an acyl-group to the sn-2 position of the glycerol backbone. Next, magnesium-dependent phosphatidate phosphatase catalyzes the conversion of phosphatidic acid into diacylglycerol. Last, the enzyme diacylglycerol O-acyltransferase synthesizes triacylglycerol from diacylglycerol and a fatty acyl-CoA.

Reactions
1. NADH + Dihydroxyacetone phosphate + Hydrogen Ion => NAD + Glycerol 3-phosphate; catalyst: Glycerol-3-phosphate dehydrogenase [NAD(+)], cytoplasmic (Gpd1)
2. Isononadecanoyl-CoA + Glycerol 3-phosphate => Coenzyme A + LPA(i-19:0/0:0); catalyst: Glycerol-3-phosphate acyltransferase 1, mitochondrial (Gpam)
3. Transport: LPA(i-19:0/0:0) [Mitochondrial Outer Membrane] => LPA(i-19:0/0:0) [Endoplasmic Reticulum Membrane]
4. LPA(i-19:0/0:0) + Isodocosanoyl-CoA => Coenzyme A + PA(i-19:0/i-22:0); catalyst: 1-acyl-sn-glycerol-3-phosphate acyltransferase beta (Agpat2)
5. Water + PA(i-19:0/i-22:0) => DG(i-19:0/i-22:0/0:0) + Phosphate; catalyst: Phosphatidate phosphatase LPIN1 (Lpin1)
6. DG(i-19:0/i-22:0/0:0) + Tridecanoyl-CoA => Coenzyme A + TG(i-19:0/i-22:0/13:0); catalyst: Diacylglycerol O-acyltransferase 1 (Dgat1)

Linked pathways
Glycolysis via Dihydroxyacetone phosphate

Proteins
Diacylglycerol O-acyltransferase 1 (Dgat1, Q9Z2A7); Glycerol-3-phosphate acyltransferase 1, mitochondrial (Gpam, Q61586); Phosphatidate phosphatase LPIN1 (Lpin1, Q91ZP3); 1-acyl-sn-glycerol-3-phosphate acyltransferase beta (Agpat2, Q8K3K7); Glycerol-3-phosphate dehydrogenase [NAD(+)], cytoplasmic (Gpd1, P13707)

Metabolites
Coenzyme A; DG(i-19:0/i-22:0/0:0); Dihydroxyacetone phosphate; Glycerol 3-phosphate; Hydrogen Ion; Isodocosanoyl-CoA; Isononadecanoyl-CoA; LPA(i-19:0/0:0); NAD; NADH; PA(i-19:0/i-22:0); Phosphate; TG(i-19:0/i-22:0/13:0); Tridecanoyl-CoA; Water